A KEGG organism pathway
Organism: Teichococcus cervicalis (Prokaryotes > Bacteria > Alphaproteobacteria > Roseomonas)
The steps and any description are KEGG's general ones. This genome's genes are matched to them by orthology.

## Reaction sequence 1
1. Pyruvate => (S)-2-Acetolactate. (S)-2-Acetolactate + CO2 <=> 2 Pyruvate (R00226, EC 2.2.1.6). Catalysed by acetolactate synthase I/II/III large subunit: PFY06_06690, PFY06_11630, PFY06_14340, PFY06_20325; acetolactate synthase I/III small subunit: ilvN (PFY06_06695).
2. (S)-2-Acetolactate <=> 3-Hydroxy-3-methyl-2-oxobutanoic acid (R05071, EC 1.1.1.86). Catalysed by ketol-acid reductoisomerase: ilvC (PFY06_06700).
3. 3-Hydroxy-3-methyl-2-oxobutanoic acid => (R)-2,3-Dihydroxy-3-methylbutanoate. (R)-2,3-Dihydroxy-3-methylbutanoate + NADP+ <=> 3-Hydroxy-3-methyl-2-oxobutanoic acid + NADPH + H+ (R04440, EC 1.1.1.86). Catalysed by ketol-acid reductoisomerase: ilvC.
Alternative to steps 2-3: (S)-2-Acetolactate => (R)-2,3-Dihydroxy-3-methylbutanoate. (R)-2,3-Dihydroxy-3-methylbutanoate + NADP+ <=> (S)-2-Acetolactate + NADPH + H+ (R04439, EC 1.1.1.86). Catalysed by ketol-acid reductoisomerase: ilvC.
4. (R)-2,3-Dihydroxy-3-methylbutanoate => 3-Methyl-2-oxobutanoic acid. (R)-2,3-Dihydroxy-3-methylbutanoate <=> 3-Methyl-2-oxobutanoic acid + H2O (R04441, EC 4.2.1.9). Catalysed by dihydroxy-acid dehydratase: ilvD (PFY06_09525).
5. 3-Methyl-2-oxobutanoic acid <=> L-Valine. L-Valine + 2-Oxoglutarate <=> 3-Methyl-2-oxobutanoic acid + L-Glutamate (R01214, EC 2.6.1.42). Catalysed by branched-chain amino acid aminotransferase: PFY06_00210, PFY06_08710.
6. New starting compound: 2-Oxobutanoate => (S)-2-Aceto-2-hydroxybutanoate. Pyruvate + 2-Oxobutanoate <=> (S)-2-Aceto-2-hydroxybutanoate + CO2 (R08648, EC 2.2.1.6). Catalysed by acetolactate synthase I/II/III large subunit: PFY06_06690, PFY06_11630, PFY06_14340, PFY06_20325; acetolactate synthase I/III small subunit: ilvN.
7. (S)-2-Aceto-2-hydroxybutanoate <=> (R)-3-Hydroxy-3-methyl-2-oxopentanoate (R05069, EC 1.1.1.86). Catalysed by ketol-acid reductoisomerase: ilvC.
8. (R)-3-Hydroxy-3-methyl-2-oxopentanoate => (R)-2,3-Dihydroxy-3-methylpentanoate. (R)-2,3-Dihydroxy-3-methylpentanoate + NADP+ <=> (R)-3-Hydroxy-3-methyl-2-oxopentanoate + NADPH + H+ (R05068, EC 1.1.1.86). Catalysed by ketol-acid reductoisomerase: ilvC.
9. (R)-2,3-Dihydroxy-3-methylpentanoate => (S)-3-Methyl-2-oxopentanoic acid. (R)-2,3-Dihydroxy-3-methylpentanoate <=> (S)-3-Methyl-2-oxopentanoic acid + H2O (R05070, EC 4.2.1.9). Catalysed by dihydroxy-acid dehydratase: ilvD.
10. (S)-3-Methyl-2-oxopentanoic acid <=> L-Isoleucine. L-Isoleucine + 2-Oxoglutarate <=> (S)-3-Methyl-2-oxopentanoic acid + L-Glutamate (R02199, EC 2.6.1.42). Catalysed by branched-chain amino acid aminotransferase: PFY06_00210, PFY06_08710.

## Reaction sequence 2
1. L-Aspartate => 4-Phospho-L-aspartate. ATP + L-Aspartate <=> ADP + 4-Phospho-L-aspartate (R00480, EC 2.7.2.4). Catalysed by aspartate kinase: PFY06_07875.
2. 4-Phospho-L-aspartate => L-Aspartate 4-semialdehyde. L-Aspartate 4-semialdehyde + Orthophosphate + NADP+ <=> 4-Phospho-L-aspartate + NADPH + H+ (R02291, EC 1.2.1.11). Catalysed by aspartate-semialdehyde dehydrogenase: PFY06_03670, PFY06_05180.
3. L-Aspartate 4-semialdehyde => (2S,4S)-4-Hydroxy-2,3,4,5-tetrahydrodipicolinate. L-Aspartate 4-semialdehyde + Pyruvate <=> (2S,4S)-4-Hydroxy-2,3,4,5-tetrahydrodipicolinate + H2O (R10147, EC 4.3.3.7). Catalysed by 4-hydroxy-tetrahydrodipicolinate synthase: dapA (PFY06_06930), PFY06_09870, PFY06_17750, PFY06_17805, PFY06_19245.
4. (2S,4S)-4-Hydroxy-2,3,4,5-tetrahydrodipicolinate => 2,3,4,5-Tetrahydrodipicolinate. 2,3,4,5-Tetrahydrodipicolinate + NAD+ + H2O <=> (2S,4S)-4-Hydroxy-2,3,4,5-tetrahydrodipicolinate + NADH + H+ (R04198, EC 1.17.1.8). Catalysed by 4-hydroxy-tetrahydrodipicolinate reductase: dapB (PFY06_00755). Alternatively: 2,3,4,5-Tetrahydrodipicolinate + NADP+ + H2O <=> (2S,4S)-4-Hydroxy-2,3,4,5-tetrahydrodipicolinate + NADPH + H+ (R04199, EC 1.17.1.8). Catalysed by 4-hydroxy-tetrahydrodipicolinate reductase: dapB.
5. 2,3,4,5-Tetrahydrodipicolinate => N-Succinyl-2-L-amino-6-oxoheptanedioate. Succinyl-CoA + 2,3,4,5-Tetrahydrodipicolinate + H2O <=> CoA + N-Succinyl-2-L-amino-6-oxoheptanedioate (R04365, EC 2.3.1.117). Catalysed by 2,3,4,5-tetrahydropyridine-2,6-dicarboxylate N-succinyltransferase: dapD (PFY06_10370).
6. N-Succinyl-2-L-amino-6-oxoheptanedioate => N-Succinyl-LL-2,6-diaminoheptanedioate. N-Succinyl-LL-2,6-diaminoheptanedioate + 2-Oxoglutarate <=> N-Succinyl-2-L-amino-6-oxoheptanedioate + L-Glutamate (R04475, EC 2.6.1.17). Catalysed by acetylornithine/N-succinyldiaminopimelate aminotransferase: PFY06_15535; N-succinyldiaminopimelate aminotransferase: PFY06_11155.
7. N-Succinyl-LL-2,6-diaminoheptanedioate => LL-2,6-Diaminoheptanedioate. N-Succinyl-LL-2,6-diaminoheptanedioate + H2O <=> Succinate + LL-2,6-Diaminoheptanedioate (R02734, EC 3.5.1.18). Catalysed by succinyl-diaminopimelate desuccinylase: dapE (PFY06_10365).
8. LL-2,6-Diaminoheptanedioate <=> meso-2,6-Diaminoheptanedioate (R02735, EC 5.1.1.7). Catalysed by diaminopimelate epimerase: dapF (PFY06_03430).
9. meso-2,6-Diaminoheptanedioate => L-Lysine. meso-2,6-Diaminoheptanedioate <=> L-Lysine + CO2 (R00451, EC 4.1.1.20). Catalysed by diaminopimelate decarboxylase: lysA (PFY06_15600).

## Reaction sequence 3
1. Chorismate => Anthranilate. Chorismate + Ammonia <=> Anthranilate + Pyruvate + H2O (R00985, EC 4.1.3.27). Catalysed by anthranilate synthase: PFY06_14435. Alternatively: Chorismate + L-Glutamine <=> Anthranilate + Pyruvate + L-Glutamate (R00986, EC 4.1.3.27). Catalysed by anthranilate synthase: PFY06_14435.
2. Anthranilate => N-(5-Phospho-D-ribosyl)anthranilate. N-(5-Phospho-D-ribosyl)anthranilate + Diphosphate <=> Anthranilate + 5-Phospho-alpha-D-ribose 1-diphosphate (R01073, EC 2.4.2.18). Catalysed by anthranilate phosphoribosyltransferase: trpD (PFY06_09110).
3. N-(5-Phospho-D-ribosyl)anthranilate <=> 1-(2-Carboxyphenylamino)-1-deoxy-D-ribulose 5-phosphate (R03509, EC 5.3.1.24). Catalysed by phosphoribosylanthranilate isomerase: PFY06_01250.
4. 1-(2-Carboxyphenylamino)-1-deoxy-D-ribulose 5-phosphate => Indoleglycerol phosphate. 1-(2-Carboxyphenylamino)-1-deoxy-D-ribulose 5-phosphate <=> Indoleglycerol phosphate + CO2 + H2O (R03508, EC 4.1.1.48). Catalysed by indole-3-glycerol phosphate synthase: trpC (PFY06_09105).
5. Indoleglycerol phosphate => L-Tryptophan. L-Serine + Indoleglycerol phosphate <=> L-Tryptophan + D-Glyceraldehyde 3-phosphate + H2O (R02722, EC 4.2.1.20). Catalysed by tryptophan synthase alpha chain: trpA (PFY06_01260); tryptophan synthase beta chain: trpB (PFY06_01255).

## Reaction sequence 4
1. L-Glutamate => N-Acetyl-L-glutamate. Acetyl-CoA + L-Glutamate <=> CoA + N-Acetyl-L-glutamate (R00259, EC 2.3.1.1). Catalysed by glutamate N-acetyltransferase / amino-acid N-acetyltransferase: argJ (PFY06_05065).
2. N-Acetyl-L-glutamate => N-Acetyl-L-glutamate 5-phosphate. ATP + N-Acetyl-L-glutamate <=> ADP + N-Acetyl-L-glutamate 5-phosphate (R02649, EC 2.7.2.8). Catalysed by acetylglutamate kinase: argB (PFY06_10375).
3. N-Acetyl-L-glutamate 5-phosphate => N-Acetyl-L-glutamate 5-semialdehyde. N-Acetyl-L-glutamate 5-semialdehyde + Orthophosphate + NADP+ <=> N-Acetyl-L-glutamate 5-phosphate + NADPH + H+ (R03443, EC 1.2.1.38). Catalysed by N-acetyl-gamma-glutamyl-phosphate reductase: argC (PFY06_02520), argC (PFY06_07150).
4. N-Acetyl-L-glutamate 5-semialdehyde => N-Acetylornithine. N-Acetylornithine + 2-Oxoglutarate <=> N-Acetyl-L-glutamate 5-semialdehyde + L-Glutamate (R02283, EC 2.6.1.11). Catalysed by acetylornithine/N-succinyldiaminopimelate aminotransferase: PFY06_15535.
5. N-Acetylornithine => L-Ornithine. N-Acetylornithine + H2O <=> Acetate + L-Ornithine (R00669, EC 3.5.1.16). Catalysed by acetylornithine deacetylase: PFY06_09330, PFY06_10500. Alternatively: N-Acetylornithine + L-Glutamate <=> L-Ornithine + N-Acetyl-L-glutamate (R02282, EC 2.3.1.35). Catalysed by glutamate N-acetyltransferase / amino-acid N-acetyltransferase: argJ.

## Reaction sequence 5
1. Glycerone phosphate <=> D-Glyceraldehyde 3-phosphate. D-Glyceraldehyde 3-phosphate <=> Glycerone phosphate (R01015, EC 5.3.1.1). Catalysed by triosephosphate isomerase (TIM): tpiA (PFY06_09120).
2. D-Glyceraldehyde 3-phosphate <=> 3-Phospho-D-glyceroyl phosphate. D-Glyceraldehyde 3-phosphate + Orthophosphate + NAD+ <=> 3-Phospho-D-glyceroyl phosphate + NADH + H+ (R01061, EC 1.2.1.12). Catalysed by glyceraldehyde 3-phosphate dehydrogenase (phosphorylating): gap (PFY06_09390).
3. 3-Phospho-D-glyceroyl phosphate <=> 3-Phospho-D-glycerate. ATP + 3-Phospho-D-glycerate <=> ADP + 3-Phospho-D-glyceroyl phosphate (R01512, EC 2.7.2.3). Catalysed by phosphoglycerate kinase: PFY06_09385.
4. 3-Phospho-D-glycerate <=> 2-Phospho-D-glycerate. 2-Phospho-D-glycerate <=> 3-Phospho-D-glycerate (R01518, EC 5.4.2.12). Catalysed by 2,3-bisphosphoglycerate-independent phosphoglycerate mutase: gpmI (PFY06_05390).
5. 2-Phospho-D-glycerate <=> Phosphoenolpyruvate. 2-Phospho-D-glycerate <=> Phosphoenolpyruvate + H2O (R00658, EC 4.2.1.11). Catalysed by enolase 1/2/3: eno (PFY06_06890).
6. Phosphoenolpyruvate => Pyruvate. ATP + Pyruvate <=> ADP + Phosphoenolpyruvate (R00200, EC 2.7.1.40). Catalysed by pyruvate kinase: pyk (PFY06_08685).

## Reaction sequence 6
1. L-Aspartate => 4-Phospho-L-aspartate. Reaction R00480 (PFY06_07875), as in step 1 of reaction sequence 2.
2. 4-Phospho-L-aspartate => L-Aspartate 4-semialdehyde. Reaction R02291 (PFY06_03670, PFY06_05180), as in step 2 of reaction sequence 2.
3. L-Aspartate 4-semialdehyde => L-Homoserine. L-Homoserine + NAD+ <=> L-Aspartate 4-semialdehyde + NADH + H+ (R01773, EC 1.1.1.3). Catalysed by homoserine dehydrogenase: PFY06_07320. Alternatively: L-Homoserine + NADP+ <=> L-Aspartate 4-semialdehyde + NADPH + H+ (R01775, EC 1.1.1.3). Catalysed by homoserine dehydrogenase: PFY06_07320.
4. L-Homoserine => O-Phospho-L-homoserine. ATP + L-Homoserine <=> ADP + O-Phospho-L-homoserine (R01771, EC 2.7.1.39). Catalysed by homoserine kinase type II: PFY06_14900.
5. O-Phospho-L-homoserine => L-Threonine. O-Phospho-L-homoserine + H2O <=> L-Threonine + Orthophosphate (R01466, EC 4.2.3.1). Catalysed by threonine synthase: PFY06_03520, thrC (PFY06_05350).

## Reaction sequence 7
1. D-Fructose 6-phosphate + D-Glyceraldehyde 3-phosphate <=> D-Erythrose 4-phosphate + D-Xylulose 5-phosphate (R01067, EC 2.2.1.1). Catalysed by transketolase: tkt (PFY06_09395).
2. D-Erythrose 4-phosphate + D-Fructose 6-phosphate <=> Sedoheptulose 7-phosphate + D-Glyceraldehyde 3-phosphate. Sedoheptulose 7-phosphate + D-Glyceraldehyde 3-phosphate <=> D-Erythrose 4-phosphate + D-Fructose 6-phosphate (R08575, EC 2.2.1.2). Catalysed by transaldolase: fsa (PFY06_05295).
3. Sedoheptulose 7-phosphate + D-Glyceraldehyde 3-phosphate <=> D-Ribose 5-phosphate + D-Xylulose 5-phosphate (R01641, EC 2.2.1.1). Catalysed by transketolase: tkt.
4. D-Xylulose 5-phosphate <=> D-Ribulose 5-phosphate. D-Ribulose 5-phosphate <=> D-Xylulose 5-phosphate (R01529, EC 5.1.3.1). Catalysed by ribulose-phosphate 3-epimerase: rpe (PFY06_01600).
5. D-Ribulose 5-phosphate <=> D-Ribose 5-phosphate. D-Ribose 5-phosphate <=> D-Ribulose 5-phosphate (R01056, EC 5.3.1.6). Catalysed by ribose 5-phosphate isomerase B: rpiB (PFY06_06985).

## Reaction sequence 8
1. 3-Phospho-D-glycerate <=> 3-Phosphonooxypyruvate. 3-Phospho-D-glycerate + NAD+ <=> 3-Phosphonooxypyruvate + NADH + H+ (R01513, EC 1.1.1.95). Catalysed by D-3-phosphoglycerate dehydrogenase / 2-oxoglutarate reductase: PFY06_01750, serA (PFY06_02555), PFY06_07210, PFY06_18595.
2. 3-Phosphonooxypyruvate <=> O-Phospho-L-serine. O-Phospho-L-serine + 2-Oxoglutarate <=> 3-Phosphonooxypyruvate + L-Glutamate (R04173, EC 2.6.1.52). Catalysed by phosphoserine aminotransferase: PFY06_11685.
3. O-Phospho-L-serine => L-Serine. O-Phospho-L-serine + H2O <=> L-Serine + Orthophosphate (R00582, EC 3.1.3.3). Catalysed by phosphoserine phosphatase: serB (PFY06_06680).

## Reaction sequence 9
1. Oxaloacetate + Acetyl-CoA => Citrate. Citrate + CoA <=> Acetyl-CoA + H2O + Oxaloacetate (R00351, EC 2.3.3.1, 2.3.3.5). Catalysed by citrate synthase: gltA (PFY06_12815), PFY06_13030, PFY06_19990.
2. Citrate => Isocitrate. Citrate <=> cis-Aconitate + H2O (R01325, EC 4.2.1.3). Catalysed by aconitate hydratase: acnA (PFY06_05955). Then: Isocitrate <=> cis-Aconitate + H2O (R01900, EC 4.2.1.3). Catalysed by aconitate hydratase: acnA. Alternatively: Citrate <=> Isocitrate (R01324, EC 4.2.1.3). Catalysed by aconitate hydratase: acnA.
3. Isocitrate => 2-Oxoglutarate. Isocitrate + NADP+ <=> Oxalosuccinate + NADPH + H+ (R01899, EC 1.1.1.42). Catalysed by isocitrate dehydrogenase: PFY06_11645. Then: Oxalosuccinate <=> 2-Oxoglutarate + CO2 (R00268, EC 1.1.1.42). Catalysed by isocitrate dehydrogenase: PFY06_11645. Alternatively: Isocitrate + NADP+ <=> 2-Oxoglutarate + CO2 + NADPH + H+ (R00267, EC 1.1.1.42). Catalysed by isocitrate dehydrogenase: PFY06_11645.

## Reaction sequence 10
1. L-Glutamate => L-Glutamyl 5-phosphate. ATP + L-Glutamate <=> ADP + L-Glutamyl 5-phosphate (R00239, EC 2.7.2.11). Catalysed by glutamate 5-kinase: proB (PFY06_05455).
2. L-Glutamyl 5-phosphate => L-Glutamate 5-semialdehyde. L-Glutamate 5-semialdehyde + Orthophosphate + NADP+ <=> L-Glutamyl 5-phosphate + NADPH + H+ (R03313, EC 1.2.1.41). Catalysed by glutamate-5-semialdehyde dehydrogenase: PFY06_05450.
3. L-Glutamate 5-semialdehyde => (S)-1-Pyrroline-5-carboxylate. L-Glutamate 5-semialdehyde <=> (S)-1-Pyrroline-5-carboxylate + H2O (R03314). Non-enzymatic.
4. (S)-1-Pyrroline-5-carboxylate => L-Proline. L-Proline + NADP+ <=> (S)-1-Pyrroline-5-carboxylate + NADPH + H+ (R01251, EC 1.5.1.2). Catalysed by pyrroline-5-carboxylate reductase: proC (PFY06_08740).

## Reaction sequence 11
1. Carbamoyl phosphate + L-Ornithine => L-Citrulline. Carbamoyl phosphate + L-Ornithine <=> Orthophosphate + L-Citrulline (R01398, EC 2.1.3.3). Catalysed by ornithine carbamoyltransferase: argF (PFY06_15530).
2. L-Citrulline + L-Aspartate => N-(L-Arginino)succinate. ATP + L-Citrulline + L-Aspartate <=> AMP + Diphosphate + N-(L-Arginino)succinate (R01954, EC 6.3.4.5). Catalysed by argininosuccinate synthase: PFY06_17345.
3. N-(L-Arginino)succinate => L-Arginine + Fumarate. N-(L-Arginino)succinate <=> Fumarate + L-Arginine (R01086, EC 4.3.2.1). Catalysed by argininosuccinate lyase: argH (PFY06_04160).

## Reaction sequence 12
1. L-Serine => O-Acetyl-L-serine. L-Serine + Acetyl-CoA <=> O-Acetyl-L-serine + CoA (R00586, EC 2.3.1.30). Catalysed by serine O-acetyltransferase: cysE (PFY06_12235), PFY06_20875.
2. O-Acetyl-L-serine + Hydrogen sulfide => L-Cysteine. O-Acetyl-L-serine + Hydrogen sulfide <=> L-Cysteine + Acetate (R00897, EC 2.5.1.47). Catalysed by cysteine synthase: cysK (PFY06_08595), PFY06_14350.

## Reaction sequence 13 (genes listed for only part of it)
1. L-Aspartate => 4-Phospho-L-aspartate. Reaction R00480 (PFY06_07875), as in step 1 of reaction sequence 2.
2. 4-Phospho-L-aspartate => L-Aspartate 4-semialdehyde. Reaction R02291 (PFY06_03670, PFY06_05180), as in step 2 of reaction sequence 2.
3. L-Aspartate 4-semialdehyde => L-Homoserine. Reaction R01773 (PFY06_07320), as in step 3 of reaction sequence 6. Alternatively: Reaction R01775 (PFY06_07320), as in step 3 of reaction sequence 6.
4. L-Homoserine => O-Succinyl-L-homoserine. Succinyl-CoA + L-Homoserine <=> CoA + O-Succinyl-L-homoserine (R01777, EC 2.3.1.46). Catalysed by homoserine O-acetyltransferase/O-succinyltransferase: PFY06_06350, PFY06_15660.
5. O-Succinyl-L-homoserine => L-Cystathionine. Reaction R03260. No gene is listed for this step.
6. From the product of step 3: L-Homoserine => O-Phospho-L-homoserine. Reaction R01771 (PFY06_14900), as in step 4 of reaction sequence 6.
7. O-Phospho-L-homoserine => L-Cystathionine. Reaction R13363. No gene is listed for this step.
8. L-Cystathionine => L-Homocysteine. L-Cystathionine + H2O <=> L-Homocysteine + Ammonia + Pyruvate (R01286, EC 4.4.1.13). Catalysed by cysteine-S-conjugate beta-lyase: metC (PFY06_13150), PFY06_16650.
9. L-Homocysteine => L-Methionine. 5-Methyltetrahydrofolate + L-Homocysteine <=> Tetrahydrofolate + L-Methionine (R00946, EC 2.1.1.13). Catalysed by 5-methyltetrahydrofolate--homocysteine methyltransferase: metH (PFY06_00255). Alternatively: 5-Methyltetrahydropteroyltri-L-glutamate + L-Homocysteine <=> Tetrahydropteroyltri-L-glutamate + L-Methionine (R04405, EC 2.1.1.14). Catalysed by 5-methyltetrahydropteroyltriglutamate--homocysteine methyltransferase: PFY06_21620.

## Reaction sequence 14 (genes listed for only part of it)
1. 5-Phospho-alpha-D-ribose 1-diphosphate => 1-(5-Phospho-D-ribosyl)-ATP. 1-(5-Phospho-D-ribosyl)-ATP + Diphosphate <=> ATP + 5-Phospho-alpha-D-ribose 1-diphosphate (R01071, EC 2.4.2.17). Catalysed by ATP phosphoribosyltransferase: hisG (PFY06_06145); ATP phosphoribosyltransferase regulatory subunit: PFY06_12865.
2. 1-(5-Phospho-D-ribosyl)-ATP => Phosphoribosyl-AMP. Reaction R04035. No gene is listed for this step.
3. Phosphoribosyl-AMP => 5-(5-Phospho-D-ribosylaminoformimino)-1-(5-phosphoribosyl)-imidazole-4-carboxamide. Phosphoribosyl-AMP + H2O <=> 5-(5-Phospho-D-ribosylaminoformimino)-1-(5-phosphoribosyl)-imidazole-4-carboxamide (R04037, EC 3.5.4.19). Catalysed by phosphoribosyl-AMP cyclohydrolase: hisI (PFY06_13180).
4. 5-(5-Phospho-D-ribosylaminoformimino)-1-(5-phosphoribosyl)-imidazole-4-carboxamide <=> N-(5'-Phospho-D-1'-ribulosylformimino)-5-amino-1-(5''-phospho-D-ribosyl)-4-imidazolecarboxamide (R04640, EC 5.3.1.16). Catalysed by phosphoribosylformimino-5-aminoimidazole carboxamide ribotide isomerase: hisA (PFY06_01360).
5. N-(5'-Phospho-D-1'-ribulosylformimino)-5-amino-1-(5''-phospho-D-ribosyl)-4-imidazolecarboxamide => D-erythro-1-(Imidazol-4-yl)glycerol 3-phosphate. N-(5'-Phospho-D-1'-ribulosylformimino)-5-amino-1-(5''-phospho-D-ribosyl)-4-imidazolecarboxamide + L-Glutamine <=> D-erythro-1-(Imidazol-4-yl)glycerol 3-phosphate + 1-(5'-Phosphoribosyl)-5-amino-4-imidazolecarboxamide + L-Glutamate (R04558, EC 4.3.2.10). Catalysed by imidazole glycerol-phosphate synthase subunit HisF: hisF (PFY06_00165); imidazole glycerol-phosphate synthase subunit HisH: hisH (PFY06_01370).
6. D-erythro-1-(Imidazol-4-yl)glycerol 3-phosphate => 3-(Imidazol-4-yl)-2-oxopropyl phosphate. D-erythro-1-(Imidazol-4-yl)glycerol 3-phosphate <=> 3-(Imidazol-4-yl)-2-oxopropyl phosphate + H2O (R03457, EC 4.2.1.19). Catalysed by imidazoleglycerol-phosphate dehydratase: hisB (PFY06_01380).
7. 3-(Imidazol-4-yl)-2-oxopropyl phosphate => L-Histidinol phosphate. L-Histidinol phosphate + 2-Oxoglutarate <=> 3-(Imidazol-4-yl)-2-oxopropyl phosphate + L-Glutamate (R03243, EC 2.6.1.9). Catalysed by histidinol-phosphate aminotransferase: hisC (PFY06_15670).
8. L-Histidinol phosphate => L-Histidinol. L-Histidinol phosphate + H2O <=> L-Histidinol + Orthophosphate (R03013, EC 3.1.3.15). Catalysed by histidinol-phosphatase: hisN (PFY06_00925).
9. L-Histidinol => L-Histidinal. L-Histidinol + NAD+ <=> L-Histidinal + NADH + H+ (R03012, EC 1.1.1.23). Catalysed by histidinol dehydrogenase: hisD (PFY06_06140).
10. L-Histidinal => L-Histidine. L-Histidinal + H2O + NAD+ <=> L-Histidine + NADH + H+ (R01163, EC 1.1.1.23). Catalysed by histidinol dehydrogenase: hisD.

## Reaction sequence 15 (genes listed for only part of it)
1. Phosphoenolpyruvate + D-Erythrose 4-phosphate => 2-Dehydro-3-deoxy-D-arabino-heptonate 7-phosphate. Phosphoenolpyruvate + D-Erythrose 4-phosphate + H2O <=> 2-Dehydro-3-deoxy-D-arabino-heptonate 7-phosphate + Orthophosphate (R01826, EC 2.5.1.54). Catalysed by 3-deoxy-7-phosphoheptulonate synthase: PFY06_11305.
2. 2-Dehydro-3-deoxy-D-arabino-heptonate 7-phosphate => 3-Dehydroquinate. 2-Dehydro-3-deoxy-D-arabino-heptonate 7-phosphate <=> 3-Dehydroquinate + Orthophosphate (R03083, EC 4.2.3.4). Catalysed by 3-dehydroquinate synthase: aroB (PFY06_05040).
3. 3-Dehydroquinate => 3-Dehydroshikimate. 3-Dehydroquinate <=> 3-Dehydroshikimate + H2O (R03084, EC 4.2.1.10). Catalysed by 3-dehydroquinate dehydratase II: aroQ (PFY06_16765).
4. 3-Dehydroshikimate => Shikimate. Shikimate + NADP+ <=> 3-Dehydroshikimate + NADPH + H+ (R02413, EC 1.1.1.25). Catalysed by shikimate dehydrogenase: PFY06_12305.
5. Shikimate => Shikimate 3-phosphate. Reaction R02412. No gene is listed for this step.
6. Shikimate 3-phosphate => 5-O-(1-Carboxyvinyl)-3-phosphoshikimate. Phosphoenolpyruvate + Shikimate 3-phosphate <=> Orthophosphate + 5-O-(1-Carboxyvinyl)-3-phosphoshikimate (R03460, EC 2.5.1.19). Catalysed by 3-phosphoshikimate 1-carboxyvinyltransferase: aroA (PFY06_01215).
7. 5-O-(1-Carboxyvinyl)-3-phosphoshikimate => Chorismate. 5-O-(1-Carboxyvinyl)-3-phosphoshikimate <=> Chorismate + Orthophosphate (R01714, EC 4.2.3.5). Catalysed by chorismate synthase: aroC (PFY06_01955).

## Reaction sequence 16 (genes listed for only part of it)
1. Pyruvate => (R)-2-Methylmalate. Reaction R07399. No gene is listed for this step.
2. (R)-2-Methylmalate => 2-Methylmaleate. (R)-2-Methylmalate <=> 2-Methylmaleate + H2O (R03896, EC 4.2.1.35). Catalysed by 3-isopropylmalate/(R)-2-methylmalate dehydratase large subunit: leuC (PFY06_08020), leuC (PFY06_14405), PFY06_20760; 3-isopropylmalate/(R)-2-methylmalate dehydratase small subunit: leuD (PFY06_08015), leuD (PFY06_14400), PFY06_20755.
3. 2-Methylmaleate => D-erythro-3-Methylmalate. 2-Methylmaleate + H2O <=> D-erythro-3-Methylmalate (R03898, EC 4.2.1.35). Catalysed by 3-isopropylmalate/(R)-2-methylmalate dehydratase large subunit: leuC, PFY06_20760; 3-isopropylmalate/(R)-2-methylmalate dehydratase small subunit: leuD, PFY06_20755.
4. D-erythro-3-Methylmalate => 2-Oxobutanoate. 2-Oxobutanoate + CO2 + NADH + H+ <=> D-erythro-3-Methylmalate + NAD+ (R00994, EC 1.1.1.85). Catalysed by 3-isopropylmalate dehydrogenase: leuB (PFY06_14395).

## Further reactions
N-Acetyl-L-citrulline => L-Citrulline. N-Acetyl-L-citrulline + H2O <=> Acetate + L-Citrulline (R09107, EC 3.5.1.16). Catalysed by acetylornithine deacetylase: PFY06_09330, PFY06_10500.
L-Threonine => 2-Oxobutanoate. L-Threonine <=> 2-Oxobutanoate + Ammonia (R00996, EC 4.3.1.19). Catalysed by threonine dehydratase: PFY06_00455, PFY06_06290, PFY06_16600.
L-Methionine => S-Adenosyl-L-methionine. Orthophosphate + Diphosphate + S-Adenosyl-L-methionine <=> ATP + L-Methionine + H2O (R00177, EC 2.5.1.6). Catalysed by S-adenosylmethionine synthetase: metK (PFY06_00760).
L-Arginine => L-Ornithine + Urea. L-Arginine + H2O <=> L-Ornithine + Urea (R00551, EC 3.5.3.1). Catalysed by arginase: PFY06_06735.
D-Fructose 6-phosphate <=> D-Fructose 1,6-bisphosphate. ATP + D-Fructose 6-phosphate <=> ADP + D-Fructose 1,6-bisphosphate (R00756, EC 2.7.1.11). Catalysed by 6-phosphofructokinase 2: PFY06_20985.
D-Fructose 1,6-bisphosphate <=> D-Glyceraldehyde 3-phosphate. D-Fructose 1,6-bisphosphate <=> Glycerone phosphate + D-Glyceraldehyde 3-phosphate (R01068, EC 4.1.2.13). Catalysed by fructose-bisphosphate aldolase, class I: PFY06_11820.
Prephenate => Phenylpyruvate. Prephenate <=> Phenylpyruvate + H2O + CO2 (R01373, EC 4.2.1.51). Catalysed by prephenate dehydratase: PFY06_00935.
Phenylpyruvate => L-Phenylalanine. L-Phenylalanine + 2-Oxoglutarate <=> Phenylpyruvate + L-Glutamate (R00694, EC 2.6.1.1, 2.6.1.9). Catalysed by aspartate aminotransferase: PFY06_06220, PFY06_06240; histidinol-phosphate aminotransferase: hisC.
Prephenate => 3-(4-Hydroxyphenyl)pyruvate. Prephenate + NAD+ <=> 3-(4-Hydroxyphenyl)pyruvate + CO2 + NADH + H+ (R01728, EC 1.3.1.12). Catalysed by cyclohexadieny/prephenate dehydrogenase: PFY06_15675.
3-(4-Hydroxyphenyl)pyruvate => L-Tyrosine. L-Tyrosine + 2-Oxoglutarate <=> 3-(4-Hydroxyphenyl)pyruvate + L-Glutamate (R00734, EC 2.6.1.1, 2.6.1.9). Catalysed by aspartate aminotransferase: PFY06_06220, PFY06_06240; histidinol-phosphate aminotransferase: hisC.
L-Arogenate => L-Tyrosine. L-Arogenate + NAD+ <=> L-Tyrosine + CO2 + NADH + H+ (R00732, EC 1.3.1.43). Catalysed by cyclohexadieny/prephenate dehydrogenase: PFY06_15675.
L-Arogenate => L-Phenylalanine. L-Arogenate <=> L-Phenylalanine + H2O + CO2 (R00691, EC 4.2.1.51). Catalysed by prephenate dehydratase: PFY06_00935.
D-Ribose 5-phosphate => 5-Phospho-alpha-D-ribose 1-diphosphate. ATP + D-Ribose 5-phosphate <=> AMP + 5-Phospho-alpha-D-ribose 1-diphosphate (R01049, EC 2.7.6.1). Catalysed by ribose-phosphate pyrophosphokinase: PFY06_14300.
3-Methyl-2-oxobutanoic acid => alpha-Isopropylmalate. alpha-Isopropylmalate + CoA <=> Acetyl-CoA + 3-Methyl-2-oxobutanoic acid + H2O (R01213, EC 2.3.3.13). Catalysed by 2-isopropylmalate synthase: PFY06_06725.
alpha-Isopropylmalate => (2R,3S)-3-Isopropylmalate. (2R,3S)-3-Isopropylmalate <=> alpha-Isopropylmalate (R10170, EC 4.2.1.33). Catalysed by 3-isopropylmalate/(R)-2-methylmalate dehydratase large subunit: leuC, PFY06_20760; 3-isopropylmalate/(R)-2-methylmalate dehydratase small subunit: leuD, PFY06_20755.
(2R,3S)-3-Isopropylmalate => 4-Methyl-2-oxopentanoate. (2R,3S)-3-Isopropylmalate + NAD+ <=> 4-Methyl-2-oxopentanoate + CO2 + NADH + H+ (R10052, EC 1.1.1.85). Catalysed by 3-isopropylmalate dehydrogenase: leuB.
L-Aspartate <=> Oxaloacetate. L-Aspartate + 2-Oxoglutarate <=> Oxaloacetate + L-Glutamate (R00355, EC 2.6.1.1). Catalysed by aspartate aminotransferase: PFY06_06220, PFY06_06240.
L-Aspartate => L-Asparagine. ATP + L-Aspartate + L-Glutamine + H2O <=> AMP + Diphosphate + L-Asparagine + L-Glutamate (R00578, EC 6.3.5.4). Catalysed by asparagine synthase (glutamine-hydrolysing): asnB (PFY06_03625).
L-Glutamate => L-Glutamine. ATP + L-Glutamate + Ammonia <=> ADP + Orthophosphate + L-Glutamine (R00253, EC 6.3.1.2). Catalysed by glutamine synthetase: glnA (PFY06_11145).
L-Glutamine => L-Glutamate. 2 L-Glutamate + NADP+ <=> L-Glutamine + 2-Oxoglutarate + NADPH + H+ (R00114, EC 1.4.1.13). Catalysed by glutamate synthase (NADPH) large chain: gltB (PFY06_13465); glutamate synthase (NADPH) small chain: PFY06_13475.
L-Threonine <=> Glycine. L-Threonine <=> Glycine + Acetaldehyde (R00751, EC 4.1.2.48). Catalysed by threonine aldolase: PFY06_01350, PFY06_09135.
Glycine <=> L-Serine. 5,10-Methylenetetrahydrofolate + Glycine + H2O <=> Tetrahydrofolate + L-Serine (R00945, EC 2.1.2.1). Catalysed by glycine hydroxymethyltransferase: PFY06_06990.
L-Serine => Pyruvate. L-Serine <=> Pyruvate + Ammonia (R00220, EC 4.3.1.19). Catalysed by threonine dehydratase: PFY06_00455, PFY06_06290, PFY06_16600.
(S)-1-Pyrroline-5-carboxylate => L-Proline. L-Proline + NAD+ <=> (S)-1-Pyrroline-5-carboxylate + NADH + H+ (R01248, EC 1.5.1.2). Catalysed by pyrroline-5-carboxylate reductase: proC.
O-Phospho-L-serine => L-Cysteine. O-Phospho-L-serine + Hydrogen sulfide <=> L-Cysteine + Orthophosphate (R07274, EC 2.5.1.47). Catalysed by cysteine synthase: cysK, PFY06_14350.
L-Histidinol => L-Histidine. L-Histidinol + 2 NAD+ + H2O <=> L-Histidine + 2 NADH + 2 H+ (R01158, EC 1.1.1.23). Catalysed by histidinol dehydrogenase: hisD.
L-Leucine <=> 4-Methyl-2-oxopentanoate. L-Leucine + 2-Oxoglutarate <=> 4-Methyl-2-oxopentanoate + L-Glutamate (R01090, EC 2.6.1.42). Catalysed by branched-chain amino acid aminotransferase: PFY06_00210, PFY06_08710.

The pathway described above: Biosynthesis of amino acids - Teichococcus cervicalis
KEGG pathway rcv01230
Class: Pathway map

This map presents a modular architecture of the biosynthesis pathways of twenty amino acids, which may be viewed as consisting of the core part and its extensions. The core part is the KEGG module for conversion of three-carbon compounds from glyceraldehyde-3P to pyruvate, together with the pathways around serine and glycine. This KEGG module is the most conserved one in the KEGG MODULE database and is found in almost all the completely sequenced genomes. The extensions are the pathways containing the reaction modules RM001, RM033, RM032, and RM002 for biosynthesis of branched-chain amino acids (left) and basic amino acids (bottom), and the pathways for biosynthesis of histidine and aromatic amino acids (top right). It is interesting to note that the so-called essential amino acids that cannot be synthesized in human and other organisms generally appear in these extensions. Furthermore, the bottom extension of basic amino acids appears to be most divergent containing multiple pathways for lysine biosynthesis and multiple gene sets for arginine biosynthesis.

## Modules complete in this genome
Valine/isoleucine biosynthesis, pyruvate => valine / 2-oxobutanoate => isoleucine (M00019)
Serine biosynthesis, glycerate-3P => serine (M00020)
Cysteine biosynthesis, serine => cysteine (M00021)
Tryptophan biosynthesis, chorismate => tryptophan (M00023)
Ornithine biosynthesis, glutamate => ornithine (M00028)
Citrate cycle, first carbon oxidation, oxaloacetate => 2-oxoglutarate (M00010)
Glycolysis, core module involving three-carbon compounds (M00002)
PRPP biosynthesis, ribose-5P => PRPP (M00005)
Pentose phosphate pathway, non-oxidative phase, fructose-6P => ribose-5P (M00007)
Proline biosynthesis, glutamate => proline (M00015)
Lysine biosynthesis, succinyl-DAP pathway, aspartate => lysine (M00016)
Threonine biosynthesis, aspartate => homoserine => threonine (M00018)
Isoleucine biosynthesis, threonine => 2-oxobutanoate => isoleucine (M00570)
Leucine biosynthesis, 2-oxoisovalerate => 2-oxoisocaproate (M00432)
Arginine biosynthesis, ornithine => arginine (M00844)
